Phenylalanine, tyrosine and tryptophan biosynthesis in Saccharomyces cerevisiae S288C
Subsystem of Model Exported from COBRA Toolbox (hongzhonglu/yeast_GEM_multi_omics_analysis), a genome-scale metabolic model of Saccharomyces cerevisiae S288C. It holds 21 reactions and 14 genes.

reaction | equation | compartment | EC | gene rule | PMID
r_0020: 2-deoxy-D-arabino-heptulosonate 7-phosphate synthetase | D-erythrose 4-phosphate + H2O + phosphoenolpyruvate -> 7-phospho-2-dehydro-3-deoxy-D-arabino-heptonic acid + phosphate | cytoplasm | - | ARO3 [YDR035W] or ARO4 [YBR249C] | -
r_0042: 3-deoxy-D-arabino-heptulosonate 7-phosphate synthetase | D-erythrose 4-phosphate + H2O + phosphoenolpyruvate -> 7-phospho-2-dehydro-3-deoxy-D-arabino-heptonic acid + phosphate | cytoplasm | - | ARO4 [YBR249C] or ARO3 [YDR035W] | -
r_0040: 3-dehydroquinate synthase | 7-phospho-2-dehydro-3-deoxy-D-arabino-heptonic acid -> 3-dehydroquinate + phosphate | cytoplasm | - | ARO1 [YDR127W] | -
r_0039: 3-dehydroquinate dehydratase | 3-dehydroquinate -> 3-dehydroshikimate + H2O | cytoplasm | - | ARO1 [YDR127W] | -
r_0996: shikimate dehydrogenase | 3-dehydroshikimate + H+ + NADPH -> NADP(+) + shikimate | cytoplasm | - | ARO1 [YDR127W] | -
r_0939: prephenate dehydrogenase (NADP) | NADP(+) + prephenate -> 3-(4-hydroxyphenyl)pyruvate + CO2 + NADPH | cytoplasm | - | TYR1 [YBR166C] | -
r_2119: tyrosine transaminase | 3-(4-hydroxyphenyl)pyruvate + L-alanine <-> L-tyrosine + pyruvate | cytoplasm | - | ARO9 [YHR137W] | -
r_2117: phenylalanine transaminase | L-phenylalanine + pyruvate <-> keto-phenylpyruvate + L-alanine | cytoplasm | - | ARO9 [YHR137W] | -
r_0851: phenylalanine transaminase | 2-oxoglutarate + L-phenylalanine <-> keto-phenylpyruvate + L-glutamate | cytoplasm | - | ARO8 [YGL202W] | -
r_2118: tryptophan transaminase | keto-phenylpyruvate + L-tryptophan -> indole-3-pyruvate + L-phenylalanine | cytoplasm | - | ARO9 [YHR137W] | -
r_0997: shikimate kinase | ATP + shikimate -> 3-phosphoshikimic acid + ADP + H+ | cytoplasm | - | ARO1 [YDR127W] | -
r_0065: 3-phosphoshikimate 1-carboxyvinyltransferase | 3-phosphoshikimic acid + phosphoenolpyruvate -> 5-O-(1-carboxyvinyl)-3-phosphoshikimic acid + phosphate | cytoplasm | - | ARO1 [YDR127W] | -
r_0279: chorismate synthase | 5-O-(1-carboxyvinyl)-3-phosphoshikimic acid -> chorismate + phosphate | cytoplasm | - | ARO2 [YGL148W] | -
r_0203: anthranilate synthase | chorismate + L-glutamine -> anthranilate + H+ + L-glutamate + pyruvate | cytoplasm | - | TRP2 [YER090W] and TRP3 [YKL211C] | -
r_0202: anthranilate phosphoribosyltransferase | anthranilate + PRPP -> diphosphate + N-(5-phospho-beta-D-ribosyl)anthranilate | cytoplasm | - | TRP4 [YDR354W] | -
r_0913: phosphoribosylanthranilate isomerase | N-(5-phospho-beta-D-ribosyl)anthranilate -> 1-(2-carboxyphenylamino)-1-deoxy-D-ribulose 5-phosphate | cytoplasm | - | TRP1 [YDR007W] | -
r_0566: indole-3-glycerol-phosphate synthase | 1-(2-carboxyphenylamino)-1-deoxy-D-ribulose 5-phosphate + H+ -> 1-C-(indol-3-yl)glycerol 3-phosphate + CO2 + H2O | cytoplasm | - | TRP3 [YKL211C] | -
r_1055: tryptophan synthase (indoleglycerol phosphate) | 1-C-(indol-3-yl)glycerol 3-phosphate + L-serine -> glyceraldehyde 3-phosphate + H2O + L-tryptophan | cytoplasm | - | TRP5 [YGL026C] | -
r_1056: tryptophan transaminase | 2-oxoglutarate + L-tryptophan -> indole-3-pyruvate + L-glutamate | cytoplasm | - | ARO8 [YGL202W] | -
r_0278: chorismate mutase | chorismate -> prephenate | cytoplasm | - | ARO7 [YPR060C] | -
r_0938: prephenate dehydratase | H+ + prephenate -> CO2 + H2O + keto-phenylpyruvate | cytoplasm | - | PHA2 [YNL316C] | -